Cardiolipin Biosynthesis CL(14:0/18:1(9Z)/22:5(7Z,10Z,13Z,16Z,19Z)/20:4(5Z,8Z,11Z,14Z)) (PW202690)

Organism: Homo sapiens
Category: Metabolic

Reactions among these elements:
1. Dihydroxyacetone phosphate + NADH => Glycerol 3-phosphate + NAD; catalyst: Glycerol-3-phosphate dehydrogenase [NAD(+)], cytoplasmic (GPD1)
2. CDP-DG(14:0/18:1(9Z)) + Glycerol 3-phosphate => PGP(14:0/18:1(9Z)) + Cytidine monophosphate; catalyst: CDP-diacylglycerol--glycerol-3-phosphate 3-phosphatidyltransferase, mitochondrial
3. Tetradecanoyl-CoA  + Glycerol 3-phosphate => Coenzyme A + LysoPA(14:0/0:0); catalyst: Glycerol-3-phosphate acyltransferase (GPAM), glycerol-3-phosphate acyltransferase
4. LysoPA(14:0/0:0) + Oleoyl-CoA => Coenzyme A + PA(14:0/18:1(9Z)); catalyst: 1-Acyl-sn-glycerol-3-phosphate acyltransferase epsilon

Proteins:
Glycerol-3-phosphate dehydrogenase [NAD(+)], cytoplasmic (GPD1, P21695); 1-Acyl-sn-glycerol-3-phosphate acyltransferase epsilon (AGPAT5, Q9NUQ2); Phosphatidate cytidylyltransferase 2 (CDS2, O95674); CDP-diacylglycerol--glycerol-3-phosphate 3-phosphatidyltransferase, mitochondrial (PGS1, Q32NB8); Phosphatidylglycerophosphatase and protein-tyrosine phosphatase 1 (PTPMT1, Q8WUK0); Cardiolipin synthase (CRLS1, Q9UJA2); Glycerol-3-phosphate acyltransferase

Genes in the diagram:
GPAM

Metabolites:
CDP-DG(14:0/18:1(9Z)); CDP-DG(22:5(7Z,10Z,13Z,16Z,19Z)/20:4(5Z,8Z,11Z,14Z)); Coenzyme A; Cytidine monophosphate; Cytidine triphosphate; Dihydroxyacetone phosphate; Glycerol 3-phosphate; Hydrogen Ion; LysoPA(14:0/0:0); NAD; NADH; Oleoyl-CoA; PA(14:0/18:1(9Z)); PG(16:0/16:0); PGP(14:0/18:1(9Z)); Phosphate; Pyrophosphate; Tetradecanoyl-CoA ; Water

Description:
Cardiolipin (CL) is an important component of the inner mitochondrial membrane where it constitutes about 20% of the total lipid composition. It is essential for the optimal function of numerous enzymes that are involved in mitochondrial energy metabolism (Wikipedia). Cardiolipin biosynthesis occurs mainly in the mitochondria, but there also exists an alternative synthesis route for CDP-diacylglycerol that takes place in the endoplasmic reticulum. This second route may supplement this pathway. All membrane-localized enzymes are coloured dark green in the image. First, dihydroxyacetone phosphate (or glycerone phosphate) from glycolysis is used by the cytosolic enzyme glycerol-3-phosphate dehydrogenase [NAD(+)] to synthesize sn-glycerol 3-phosphate. Second, the mitochondrial outer membrane enzyme glycerol-3-phosphate acyltransferase esterifies an acyl-group to the sn-1 position of sn-glycerol 3-phosphate to form 1-acyl-sn-glycerol 3-phosphate (lysophosphatidic acid or LPA). Third, the enzyme 1-acyl-sn-glycerol-3-phosphate acyltransferase converts LPA into phosphatidic acid (PA or 1,2-diacyl-sn-glycerol 3-phosphate) by esterifying an acyl-group to the sn-2 position of the glycerol backbone. PA is then transferred to the inner mitochondrial membrane to continue cardiolipin synthesis. Fourth, magnesium-dependent phosphatidate cytidylyltransferase catalyzes the conversion of PA into CDP-diacylglycerol. Fifth, CDP-diacylglycerol--glycerol-3-phosphate 3-phosphatidyltransferase synthesizes phosphatidylglycerophosphate (PGP). Sixth, phosphatidylglycerophosphatase and protein-tyrosine phosphatase dephosphorylates PGP to form phosphatidylglycerol (PG). Last, cardiolipin synthase catalyzes the synthesis of cardiolipin by transferring a phosphatidyl group from a second CDP-diacylglycerol to PG. It requires a divalent metal cation cofactor.

References:
PMID 16678169, PMID 21173190, PMID 22409430, PMID 18238778, PMID 16460752